One subsystem of m9-EX_fer_e:2.91Context_Model (extrevaro/e-merlin), a genome-scale metabolic model of Pseudomonas putida KT2440: 51 reactions and 46 genes.
The model file names no subsystems; reactions are grouped by the subsystem or pathway that their identifiers have in BiGG, VMH, KEGG or MetaCyc, so a group may be only a fragment of its pathway.

1. Ap4A synthetase, EC 2.7.7
   2 ATP C10H12N5O13P3 + H+ -> P1,P4-Bis(5'-adenosyl) tetraphosphate + Diphosphate  (cytosol)
   Genes: PP_1496 or PP_3279

2. Cytosine deaminase, EC 3.5.4.1
   Cytosine + H2O + H+ -> Ammonium + Uracil  (cytosol)
   Genes: PP_3189

3. Pyrimidine-nucleoside phosphorylase (uracil), EC 2.4.2.2, 2.4.2.3
   Phosphate + Uridine <-> Alpha-D-Ribose 1-phosphate + Uracil  (cytosol)

4. Uracil phosphoribosyltransferase, EC 2.4.2.9
   5-Phospho-alpha-D-ribose 1-diphosphate + Uracil -> Diphosphate + UMP C9H11N2O9P  (cytosol)
   Genes: PP_0746 or PP_4997

5. 5'-nucleotidase (UMP), EC 3.1.3.5
   H2O + UMP C9H11N2O9P -> Phosphate + Uridine  (cytosol)
   Genes: PP_1620

6. UMP kinase, EC 2.7.4.14, 2.7.4.22, 2.7.4.4
   ATP C10H12N5O13P3 + UMP C9H11N2O9P <-> ADP C10H12N5O10P2 + UDP C9H11N2O12P2  (cytosol)
   Genes: PP_1593 or PP_1771

7. Nucleoside-diphosphate kinase (ATP:UDP), EC 2.7.4.6
   ATP C10H12N5O13P3 + UDP C9H11N2O12P2 <-> ADP C10H12N5O10P2 + UTP C9H11N2O15P3  (cytosol)
   Genes: PP_0849 or PP_1506

8. Nucleoside triphosphate pyrophosphorylase (utp), EC 3.6.1.8, 3.6.1.9
   H2O + UTP C9H11N2O15P3 -> H+ + Diphosphate + UMP C9H11N2O9P  (cytosol)
   Genes: PP_0936 or PP_1657

9. Ribonucleoside-diphosphate reductase (UDP), EC 1.17.4.1
   Reduced thioredoxin + UDP C9H11N2O12P2 -> DUDP C9H11N2O11P2 + H2O + Oxidized thioredoxin  (cytosol)
   Genes: (PP_0510 and PP_1177 and PP_1179) or (PP_1177 and PP_1179 and PP_5069) or (PP_1177 and PP_1179 and PP_5215)

10. Uridylate kinase (dUMP), EC 2.7.4.13, 2.7.4.4, 2.7.4.9
   ATP C10H12N5O13P3 + DUMP C9H11N2O8P <-> ADP C10H12N5O10P2 + DUDP C9H11N2O11P2  (cytosol)
   Genes: PP_1593

11. Guanylate cyclase, EC 4.6.1.1, 4.6.1.2
   GTP C10H12N5O14P3 -> 3',5'-Cyclic GMP + Diphosphate  (cytosol)
   Genes: PP_0129 or PP_0165 or PP_1494 or PP_3581 or PP_4405 or PP_4670

12. 3',5'-cyclic-nucleotide phosphodiesterase, EC 3.1.4.17, 3.1.4.35
   3',5'-Cyclic GMP + H2O -> GMP C10H12N5O8P + H+  (cytosol)
   Genes: PP_0914 or PP_1144 or PP_1761 or PP_3435

13. Guanylate kinase (GMP:ATP), EC 2.7.4.8
   ATP C10H12N5O13P3 + GMP C10H12N5O8P <-> ADP C10H12N5O10P2 + GDP C10H12N5O11P2  (cytosol)
   Genes: PP_5296

14. Guanine deaminase, EC 3.5.4.3
   Guanine + H2O + H+ -> Ammonium + Xanthine  (cytosol)
   Genes: PP_4281

15. Xanthine dehydrogenase, EC 1.17.1.4
   H2O + NAD+ + Xanthine -> H+ + NADH + Urate C5H4N4O3  (cytosol)
   Genes: PP_4278 and PP_4279

16. Xanthine phosphoribosyltransferase, EC 2.4.2.22, 2.4.2.8
   5-Phospho-alpha-D-ribose 1-diphosphate + Xanthine -> Diphosphate + Xanthosine 5'-phosphate  (cytosol)
   Genes: PP_0747 or PP_5256

17. Guanine phosphoribosyltransferase, EC 2.4.2.22, 2.4.2.7, 2.4.2.8
   Guanine + 5-Phospho-alpha-D-ribose 1-diphosphate -> GMP C10H12N5O8P + Diphosphate  (cytosol)
   Genes: PP_0747

18. Inosine hydrolase, EC 3.2.2.1, 3.2.2.2, 3.2.2.8
   H2O + Inosine -> Hypoxanthine + D-Ribose  (cytosol)
   Genes: PP_2460

19. Hypoxanthine dehydrogenase, EC 1.17.1.4
   H2O + Hypoxanthine + NAD+ -> H+ + NADH + Xanthine  (cytosol)
   Genes: PP_4278 and PP_4279

20. Hypoxanthine phosphoribosyltransferase (Hypoxanthine), EC 2.4.2.8
   Hypoxanthine + 5-Phospho-alpha-D-ribose 1-diphosphate -> IMP C10H11N4O8P + Diphosphate  (cytosol)
   Genes: PP_0747

21. Nicotinate-nucleotide adenylyltransferase, EC 2.7.7.1, 2.7.7.18
   ATP C10H12N5O13P3 + H+ + Nicotinate D-ribonucleotide <-> Deamino-NAD+ + Diphosphate  (cytosol)
   Genes: PP_4810

22. Nucleoside-triphosphatase (GTP), EC 3.6.1.15, 3.6.1.5, 3.6.5.1
   GTP C10H12N5O14P3 + H2O -> GDP C10H12N5O11P2 + H+ + Phosphate  (cytosol)
   Genes: PP_4639 or PP_4893 or PP_4903

23. Nucleoside triphosphate pyrophosphorylase (dgtp), EC 3.6.1.-, 3.6.1.19, 3.6.1.9
   DGTP C10H12N5O13P3 + H2O -> DGMP C10H12N5O7P + H+ + Diphosphate  (cytosol)
   Genes: PP_1657

24. Nucleoside triphosphate pyrophosphorylase (ditp), EC 3.6.1.-, 3.6.1.66
   DITP(4-) + H2O -> DIMP C10H12N4O7P + H+ + Diphosphate  (cytosol)
   Genes: PP_5100

25. Nucleoside triphosphate pyrophosphorylase (xtp), EC 3.6.1.-, 3.6.1.66
   H2O + XTP -> H+ + Diphosphate + Xanthosine 5'-phosphate  (cytosol)
   Genes: PP_5100

26. Nucleoside triphosphate pyrophosphorylase (gtp), EC 3.6.1.-, 3.6.1.8, 3.6.1.9
   GTP C10H12N5O14P3 + H2O -> GMP C10H12N5O8P + H+ + Diphosphate  (cytosol)
   Genes: PP_1657

27. Nucleoside triphosphate pyrophosphorylase (atp), EC 3.6.1.8, 3.6.1.9
   ATP C10H12N5O13P3 + H2O -> AMP C10H12N5O7P + H+ + Diphosphate  (cytosol)
   Genes: PP_1657

28. Nucleoside triphosphate pyrophosphorylase (itp), EC 3.6.1.-, 3.6.1.8, 3.6.1.9
   H2O + ITP C10H11N4O14P3 -> H+ + IMP C10H11N4O8P + Diphosphate  (cytosol)
   Genes: PP_5100

29. Nucleoside triphosphate tripolyhydrolase, EC 3.1.5.1
   DGTP C10H12N5O13P3 + H2O -> Deoxyguanosine + Inorganic triphosphate  (cytosol)
   Genes: PP_2102

30. Nucleoside triphosphate tripolyhydrolase
   GTP C10H12N5O14P3 + H2O -> Guanosine + Inorganic triphosphate  (cytosol)
   Genes: PP_2102

31. Ribonucleoside-diphosphate reductase (ADP), EC 1.17.4.1
   ADP C10H12N5O10P2 + Reduced thioredoxin -> DADP C10H12N5O9P2 + H2O + Oxidized thioredoxin  (cytosol)
   Genes: (PP_0510 and PP_1177 and PP_1179) or (PP_1177 and PP_1179 and PP_5069) or (PP_1177 and PP_1179 and PP_5215)

32. Nucleoside-diphosphate kinase (ATP:dADP), EC 2.7.4.6
   ATP C10H12N5O13P3 + DADP C10H12N5O9P2 <-> ADP C10H12N5O10P2 + DATP C10H12N5O12P3  (cytosol)
   Genes: PP_0849 or PP_1506

33. Nucleoside triphosphate pyrophosphorylase (datp), EC 3.6.1.19, 3.6.1.9
   DATP C10H12N5O12P3 + H2O -> DAMP C10H12N5O6P + H+ + Diphosphate  (cytosol)
   Genes: PP_1657

34. Ribonucleoside-diphosphate reductase (GDP), EC 1.17.4.1
   GDP C10H12N5O11P2 + Reduced thioredoxin -> DGDP C10H12N5O10P2 + H2O + Oxidized thioredoxin  (cytosol)
   Genes: (PP_0510 and PP_1177 and PP_1179) or (PP_1177 and PP_1179 and PP_5069) or (PP_1177 and PP_1179 and PP_5215)

35. Xanthosine hydrolase, EC 3.2.2.1
   H2O + Xanthosine -> D-Ribose + Xanthine  (cytosol)
   Genes: PP_2460

36. Adenylate cyclase, EC 4.6.1.1
   ATP C10H12N5O13P3 -> CAMP C10H11N5O6P + Diphosphate  (cytosol)
   Genes: PP_5222

37. Adenosine kinase, EC 2.7.1.20, 2.7.1.74
   Adenosine + ATP C10H12N5O13P3 -> ADP C10H12N5O10P2 + AMP C10H12N5O7P + H+  (cytosol)
   Genes: PP_1506

38. ADPribose diphosphatase, EC 3.6.1.13
   ADPribose C15H21N5O14P2 + H2O -> AMP C10H12N5O7P + 2 H+ + Alpha-D-Ribose 5-phosphate  (cytosol)
   Genes: PP_0260 or PP_4919

39. Adenine phosphoribosyltransferase, EC 2.4.2.7, 2.4.2.8
   Adenine + 5-Phospho-alpha-D-ribose 1-diphosphate -> AMP C10H12N5O7P + Diphosphate  (cytosol)
   Genes: PP_4266

40. DUTP diphosphatase, EC 3.6.1.-, 3.6.1.23, 3.6.1.9
   DUTP C9H11N2O14P3 + H2O -> DUMP C9H11N2O8P + H+ + Diphosphate  (cytosol)
   Genes: PP_5286

41. Thymidylate synthase, EC 2.1.1.45
   DUMP C9H11N2O8P + 5,10-Methylenetetrahydrofolate -> 7,8-Dihydrofolate + DTMP C10H13N2O8P  (cytosol)
   Genes: PP_5141

42. DTMP kinase, EC 2.7.4.12, 2.7.4.13, 2.7.4.9
   ATP C10H12N5O13P3 + DTMP C10H13N2O8P <-> ADP C10H12N5O10P2 + DTDP C10H13N2O11P2  (cytosol)

43. Nucleoside-diphosphate kinase (ATP:dTDP), EC 2.7.4.6
   ATP C10H12N5O13P3 + DTDP C10H13N2O11P2 <-> ADP C10H12N5O10P2 + DTTP C10H13N2O14P3  (cytosol)
   Genes: PP_0849 or PP_1506

44. Nucleoside triphosphate pyrophosphorylase (dttp), EC 3.6.1.19, 3.6.1.9
   DTTP C10H13N2O14P3 + H2O -> DTMP C10H13N2O8P + H+ + Diphosphate  (cytosol)
   Genes: PP_0936 or PP_1657

45. Cytidylate kinase (CMP), EC 2.7.4.14, 2.7.4.25
   ATP C10H12N5O13P3 + CMP C9H12N3O8P <-> ADP C10H12N5O10P2 + CDP C9H12N3O11P2  (cytosol)
   Genes: PP_1771

46. Nucleoside-diphosphate kinase (ATP:CDP), EC 2.7.4.6
   ATP C10H12N5O13P3 + CDP C9H12N3O11P2 <-> ADP C10H12N5O10P2 + CTP C9H12N3O14P3  (cytosol)
   Genes: PP_0849 or PP_1506

47. Nucleoside triphosphate pyrophosphorylase (ctp), EC 3.6.1.65, 3.6.1.8, 3.6.1.9
   CTP C9H12N3O14P3 + H2O -> CMP C9H12N3O8P + H+ + Diphosphate  (cytosol)
   Genes: PP_1657

48. Ribonucleoside-diphosphate reductase (CDP), EC 1.17.4.1
   CDP C9H12N3O11P2 + Reduced thioredoxin -> DCDP C9H12N3O10P2 + H2O + Oxidized thioredoxin  (cytosol)
   Genes: (PP_0510 and PP_1177 and PP_1179) or (PP_1177 and PP_1179 and PP_5069) or (PP_1177 and PP_1179 and PP_5215)

49. Cytidylate kinase (dCMP), EC 2.7.4.13, 2.7.4.14, 2.7.4.25
   ATP C10H12N5O13P3 + DCMP C9H12N3O7P <-> ADP C10H12N5O10P2 + DCDP C9H12N3O10P2  (cytosol)
   Genes: PP_1771

50. Nucleoside-diphosphate kinase (ATP:dCDP), EC 2.7.4.6
   ATP C10H12N5O13P3 + DCDP C9H12N3O10P2 <-> ADP C10H12N5O10P2 + DCTP C9H12N3O13P3  (cytosol)
   Genes: PP_0849 or PP_1506

51. Nucleoside triphosphate pyrophosphorylase (dctp), EC 3.6.1.12, 3.6.1.65, 3.6.1.9
   DCTP C9H12N3O13P3 + H2O -> DCMP C9H12N3O7P + H+ + Diphosphate  (cytosol)
   Genes: PP_1657

Genes: PP_1496, PP_3279, PP_3189, PP_1771, PP_5296, PP_0129, PP_0165, PP_1494, PP_3581, PP_4405, PP_4670, PP_4281, PP_0747, PP_4278, PP_4279, PP_2460, PP_0849, PP_1506, PP_4810, PP_1620, PP_4639, PP_4893, PP_4903, PP_1657, PP_5100, PP_0936, PP_2102, PP_0914, PP_1144, PP_1761, PP_3435, PP_0510, PP_1177, PP_1179, PP_5069, PP_5215, PP_5141, PP_1593, PP_0746, PP_4997, PP_5256, PP_5222, PP_0260, PP_4919, PP_4266, PP_5286

Subsystem: Nucleotide Salvage Pathway